One subsystem of GCA_030296915.1 (dienerlab/2026_strain_course), a genome-scale metabolic model of an organism or community that the file does not name: 14 reactions and 5 genes.

- Chorismate => Prephenate in the cytosol. Chorismate pyruvatemutase (EC 5.4.99.5), encoded by AP028031_1_190. KEGG R01715; MetaNetX MNXR96708.
- NAD + Prephenate => CO2 + NADH + p-hydroxyphenylpyruvate in the cytosol. Prephenate:NAD+ oxidoreductase(decarboxylating) (EC 1.3.1.12), encoded by AP028031_1_722. KEGG R01728; MetaNetX MNXR103121.
- 2-Oxoglutarate + L-Tyrosine <=> L-Glutamate + p-hydroxyphenylpyruvate in the cytosol. L-Tyrosine:2-oxoglutarate aminotransferase (EC 2.6.1.1, 2.6.1.57, 2.6.1.27), encoded by AP028031_1_2245 or AP028031_1_2502 or AP028031_1_968. KEGG R00734; MetaNetX MNXR105000.
- 2-Oxoglutarate + L-Aspartate <=> L-Glutamate + Oxaloacetate in the cytosol. L-Aspartate:2-oxoglutarate aminotransferase (EC 2.6.1.1, 2.6.1.57, 2.6.1.27), encoded by AP028031_1_2245 or AP028031_1_2502 or AP028031_1_968. KEGG R00355; MetaNetX MNXR96079.
- 2-Oxoglutarate + L-Tryptophan <=> L-Glutamate + Indolepyruvate in the cytosol. L-Tryptophan:2-oxoglutarate aminotransferase (EC 2.6.1.1, 2.6.1.57, 2.6.1.27), encoded by AP028031_1_2245 or AP028031_1_2502 or AP028031_1_968. KEGG R00684; MetaNetX MNXR104947.
- 2-Oxoglutarate + L-Phenylalanine <=> L-Glutamate + Phenylpyruvate in the cytosol. L-Phenylalanine:2-oxoglutarate aminotransferase (EC 2.6.1.1, 2.6.1.57, 2.6.1.27), encoded by AP028031_1_2245 or AP028031_1_2502 or AP028031_1_968. MetaNetX MNXR102631.
- 2-Oxoglutarate + L-Cysteine <=> L-Glutamate + Mercaptopyruvate in the cytosol. L-Cysteine:2-oxoglutarate aminotransferase (EC 2.6.1.1, 2.6.1.57, 2.6.1.27), encoded by AP028031_1_2245 or AP028031_1_2502 or AP028031_1_968. KEGG R00895, R00896; MetaNetX MNXR96990.
- 2-Oxoglutarate + L-Cysteate <=> L-Glutamate + 3-Sulfopyruvate in the cytosol. L-Cysteate:2-oxoglutarate aminotransferase (EC 2.6.1.1, 2.6.1.57, 2.6.1.27), encoded by AP028031_1_2245 or AP028031_1_2502 or AP028031_1_968. KEGG R02433; MetaNetX MNXR95161.
- 2-Oxoglutarate + 3-Sulfinoalanine <=> L-Glutamate + 3-Sulfinopyruvate in the cytosol. 3-Sulfino-L-alanine:2-oxoglutarate aminotransferase (EC 2.6.1.1, 2.6.1.57, 2.6.1.27), encoded by AP028031_1_2245 or AP028031_1_2502 or AP028031_1_968. KEGG R02619; MetaNetX MNXR107620.
- 2-Oxoglutarate + 5-Hydroxy-L-tryptophan <=> L-Glutamate + 5-Hydroxyindolepyruvate in the cytosol. 5-Hydroxy-L-tryptophan:2-oxoglutarate aminotransferase (EC 2.6.1.1, 2.6.1.57, 2.6.1.27), encoded by AP028031_1_2245 or AP028031_1_2502 or AP028031_1_968. MetaNetX MNXR107675.
- L-Glutamate + 4-methylthio 2-oxobutyrate <=> 2-Oxoglutarate + L-Methionine in the cytosol. 2-keto-4-methylthiobutyrate transamination (EC 2.6.1.1, 2.6.1.57, 2.6.1.27), encoded by AP028031_1_2245 or AP028031_1_2502 or AP028031_1_968. KEGG R07396; MetaNetX MNXR95923.
- 2-Oxoglutarate + (2S,4R)-2-amino-4-hydroxypentanedioate <=> L-Glutamate + (2R)-2-hydroxy-4-oxopentanedioate in the cytosol. L-erythro-4-Hydroxyglutamate:2-oxoglutarate aminotransferase (EC 2.6.1.1, 2.6.1.57, 2.6.1.27), encoded by AP028031_1_2245 or AP028031_1_2502 or AP028031_1_968.
- L-Tyrosine + 4-methylthio 2-oxobutyrate <=> L-Methionine + p-hydroxyphenylpyruvate in the cytosol. methionine aminotransferase (EC 2.6.1.1, 2.6.1.57, 2.6.1.5, 2.6.1.27), encoded by AP028031_1_2245 or AP028031_1_2502 or AP028031_1_968.
- Oxaloacetate + Pretyrosine <=> L-Aspartate + Prephenate in the cytosol. L-arogenate:2-oxoglutarate aminotransferase (EC 2.6.1.1, 2.6.1.57, 2.6.1.27), encoded by AP028031_1_2245 or AP028031_1_2502 or AP028031_1_968. KEGG R01731; MetaNetX MNXR107146.

Genes: AP028031_1_2245, AP028031_1_2502, AP028031_1_968, AP028031_1_190, AP028031_1_722

Subsystem: L-tyrosine biosynthesis I